One subsystem of 411484.0 (lanl/friendlyNets), a genome-scale metabolic model of Clostridium sp. SS2/1: 6 reactions and 14 genes.
The model file names no subsystems; reactions are grouped by the subsystem or pathway that their identifiers have in BiGG, VMH, KEGG or MetaCyc, so a group may be only a fragment of its pathway.

1. acetaldehyde:NAD+ oxidoreductase (CoA-acetylating), EC 1.2.1.10
   Acetaldehyde + NAD + CoA <-> NADH + Acetyl-CoA + H+  (cytosol)
   Genes: WP_268060858.1 or WP_268061595.1 or WP_268063079.1 or WP_268061595.1 or WP_268063079.1

2. 2-Hydroxy-6-oxonona-2,4-diene-1,9-dioate succinylhydrolase, EC 3.7.1.-, 3.7.1.14
   2-Hydroxy-6-oxonona-2,4-diene-1,9-dioate + H2O -> Oxopent-4-enoate + Succinate + H+  (cytosol)
   Genes: WP_268062536.1

3. L-phenylalanine carboxy-lyase (phenylethylamine-forming), EC 4.1.1.28, 4.1.1.53
   L-Phenylalanine + H+ -> Phenethylamine + CO2  (cytosol)
   Genes: WP_268060451.1

4. 2-hydroxy-6-ketononotrienedioate hydrolase, EC 3.7.1.-, 3.7.1.14
   2-Hydroxy-6-ketononatrienedioate + H2O -> H+ + Fumarate + Oxopent-4-enoate  (cytosol)
   Genes: WP_268062536.1

5. (S)-3-hydroxyacyl-CoA:NAD+ oxidoreductase, EC 1.1.1.157, 1.1.1.35
   (3S)-3-Hydroxyadipyl-CoA + NAD + 4 H+ <-> NADH + 3-Oxoadipyl-CoA  (cytosol)
   Genes: WP_268060585.1

6. L-Phenylalanine:2-oxoglutarate aminotransferase, EC 2.6.1.1, 2.6.1.5, 2.6.1.57
   2-Oxoglutarate + L-Phenylalanine <-> L-Glutamate + Phenylpyruvate  (cytosol)
   Genes: WP_268059665.1 or WP_268059888.1 or WP_268060655.1 or WP_268059665.1 or WP_268061014.1 or WP_268062962.1 or WP_268061889.1 or WP_268062673.1 or WP_268062936.1

Genes: WP_268060858.1, WP_268061595.1, WP_268063079.1, WP_268062536.1, WP_268060451.1, WP_268060585.1, WP_268059665.1, WP_268059888.1, WP_268060655.1, WP_268061014.1, WP_268062962.1, WP_268061889.1, WP_268062673.1, WP_268062936.1

Subsystem: Phenylalanine metabolism